SRR9275238.asm1 (Gibbons-Lab/2021_microbiome_course_data): PHAs Metabolism
Organism: an organism or community that the file does not name
73 reactions and 1 gene.
The model file names no subsystems; reactions are grouped by the subsystem or pathway that their identifiers have in BiGG, VMH, KEGG or MetaCyc, so a group may be only a fragment of its pathway.

- 3 oxo 4Z decenoyl CoA + H+ + NADPH <=> 3 Hydroxy 4Z decenoyl CoA + NADP+ in the cytosol. 3R  3 Hydroxyacyl CoANADP oxidoreductase, no gene assigned.
- 3 Hydroxy 4Z decenoyl CoA <=> 2 trans 4 cis decadienoyl CoA + H2O in the cytosol. 3 hydroxyacyl Coa dehydratase   R  3 hydroxy  4Z  decenyl CoA, no gene assigned.
- 3 Hydroxy 4Z decenoyl CoA + H2O => 3 Hydroxy 4Z decenic acid + CoA + H+ in the cytosol. R hydroxy phenyl acyl CoA thioesterase  C101, encoded by k141_41_1.
- 3 Hydroxy 4Z decenic acid + ATP + CoA => 3 Hydroxy 4Z decenoyl CoA + AMP + Diphosphate in the cytosol. R 3 Hydroxyacid Acyl CoA Synthetase  C101, no gene assigned.
- 3 oxo 5Z tetradecenyl CoA + H+ + NADPH <=> 3 hydroxy 5Z tetradecenyl CoA + NADP+ in the cytosol. R  Hydroxyacyl CoANADP oxidoreductase, no gene assigned.
- 3 hydroxy 5Z tetradecenyl CoA <=> H2O + Trans cis tetradeca 2 5 dienoyl CoA in the cytosol. 3 hydroxyacyl Coa dehydratase   3R  3 hydroxy  5Z  tetradecenyl CoA, no gene assigned.
- 3 hydroxy 5Z tetradecenyl CoA + H2O => 3 hydroxy 5Z tetradecenic acid + CoA + H+ in the cytosol. R hydroxy acyl CoA thioesterase  C141, encoded by k141_41_1.
- 3 hydroxy 5Z tetradecenic acid + ATP + CoA => 3 hydroxy 5Z tetradecenyl CoA + AMP + Diphosphate in the cytosol. R 3 Hydroxyacid Acyl CoA Synthetase  C141, no gene assigned.
- 3 oxoheptanoyl CoA + H+ + NADPH <=> 3 Hydroxyheptanoyl CoA + NADP+ in the cytosol. 3R  3 Hydroxyacyl CoANADP oxidoreductase, no gene assigned.
- 3 Hydroxyheptanoyl CoA <=> H2O + Hep 2 enoyl CoA in the cytosol. 3 hydroxyacyl Coa dehydratase   3R  3 hydroxyheptanoyl CoA, no gene assigned.
- 3 Hydroxyheptanoyl CoA + H2O => 3 hydroxyheptanoic acid + CoA + H+ in the cytosol. R hydroxy acyl CoA thioesterase  C70, encoded by k141_41_1.
- 3 hydroxyheptanoic acid + ATP + CoA => 3 Hydroxyheptanoyl CoA + AMP + Diphosphate in the cytosol. R 3 Hydroxyacid Acyl CoA Synthetase  C70, no gene assigned.
- 3 Oxononanoyl CoA + H+ + NADPH <=> 3 Hydroxynonanoyl CoA + NADP+ in the cytosol. 3R  3 Hydroxyacyl CoANADP oxidoreductase, no gene assigned.
- 3 Hydroxynonanoyl CoA <=> H2O + Nona 2 enoyl CoA in the cytosol. 3 hydroxyacyl Coa dehydratase   3R  3 hydroxynonanoyl CoA, no gene assigned.
- 3 Hydroxynonanoyl CoA + H2O => 3 hydroxynonanoic acid + CoA + H+ in the cytosol. R hydroxy acyl CoA thioesterase  C90, encoded by k141_41_1.
- 3 hydroxynonanoic acid + ATP + CoA => 3 Hydroxynonanoyl CoA + AMP + Diphosphate in the cytosol. R 3 Hydroxyacid Acyl CoA Synthetase  C90, no gene assigned.
- 3 Oxophenyldecanoyl CoA + H+ + NADPH <=> 3 Hydroxyphenyldecanoyl CoA + NADP+ in the cytosol. R  Hydroxyacyl CoANADP oxidoreductase, no gene assigned.
- 3 Hydroxyphenyldecanoyl CoA <=> H2O + Phenyl deca 2 enoyl CoA in the cytosol. 3 hydroxyacyl Coa dehydratase   3R  3 hydroxyphenyldecanoyl CoA, no gene assigned.
- 3 Hydroxyphenyldecanoyl CoA + H2O => 3 Hydroxy 10 phenyldecanoic acid + CoA + H+ in the cytosol. R hydroxy phenyl acyl CoA thioesterase  Phenyl C100, encoded by k141_41_1.
- 3 Hydroxy 10 phenyldecanoic acid + ATP + CoA => 3 Hydroxyphenyldecanoyl CoA + AMP + Diphosphate in the cytosol. R 3 Hydroxyacid Acyl CoA Synthetase  Phenyl C100, no gene assigned.
- 3 Oxophenylbutanoyl CoA + H+ + NADPH <=> 3 Hydroxyphenylbutanoyl CoA + NADP+ in the cytosol. R  Hydroxyacyl CoANADP oxidoreductase, no gene assigned.
- 3 Hydroxyphenylbutanoyl CoA <=> H2O + 4 Phenyl but 2 enoyl CoA in the cytosol. 3 hydroxyacyl Coa dehydratase   3R  3 hydroxyphenylbutanoyl CoA, no gene assigned.
- 3 Hydroxyphenylbutanoyl CoA + H2O => 3 Hydroxyphenylbutanoic acid + CoA + H+ in the cytosol. R hydroxy phenyl acyl CoA thioesterase  Phenyl C40, encoded by k141_41_1.
- 3 Hydroxyphenylbutanoic acid + ATP + CoA => 3 Hydroxyphenylbutanoyl CoA + AMP + Diphosphate in the cytosol. R 3 Hydroxyacid Acyl CoA Synthetase  Phenyl C40, no gene assigned.
- 3 Oxophenylpentanoyl CoA + H+ + NADPH <=> 3 Hydroxyphenylpentanoyl CoA + NADP+ in the cytosol. R  Hydroxyacyl CoANADP oxidoreductase, no gene assigned.
- 3 Hydroxyphenylpentanoyl CoA <=> H2O + Phenyl pent 2 enoyl CoA in the cytosol. 3 hydroxyacyl Coa dehydratase   3R  3 hydroxyphenylpentanoyl CoA, no gene assigned.
- 3 Hydroxyphenylpentanoyl CoA + H2O => 3 Hydroxy 5 phenylpentanoic acic + CoA + H+ in the cytosol. R hydroxy phenyl acyl CoA thioesterase  Phenyl C50, encoded by k141_41_1.
- 3 Hydroxy 5 phenylpentanoic acic + ATP + CoA => 3 Hydroxyphenylpentanoyl CoA + AMP + Diphosphate in the cytosol. R 3 Hydroxyacid Acyl CoA Synthetase  Phenyl C50, no gene assigned.
- 3 Oxophenylhexanoyl CoA + H+ + NADPH <=> 3 Hydroxyphenylhexanoyl CoA + NADP+ in the cytosol. R  Hydroxyacyl CoANADP oxidoreductase, no gene assigned.
- 3 Hydroxyphenylhexanoyl CoA <=> H2O + Phenyl hexa 2 enoyl CoA in the cytosol. 3 hydroxyacyl Coa dehydratase   3R  3 hydroxyphenylhexanoyl CoA, no gene assigned.
- 3 Hydroxyphenylhexanoyl CoA + H2O => 3 Hydroxy 6 phenylhexanoic acid + CoA + H+ in the cytosol. R hydroxy phenyl acyl CoA thioesterase  Phenyl C60, encoded by k141_41_1.
- 3 Hydroxy 6 phenylhexanoic acid + ATP + CoA => 3 Hydroxyphenylhexanoyl CoA + AMP + Diphosphate in the cytosol. R 3 Hydroxyacid Acyl CoA Synthetase  Phenyl C60, no gene assigned.
- 3 Oxophenylheptanoyl CoA + H+ + NADPH <=> 3 Hydroxyphenylheptanoyl CoA + NADP+ in the cytosol. R  Hydroxyacyl CoANADP oxidoreductase, no gene assigned.
- 3 Hydroxyphenylheptanoyl CoA <=> H2O + Phenyl hepta 2 enoyl CoA in the cytosol. 3 hydroxyacyl Coa dehydratase   3R  3 hydroxyphenylheptanoyl CoA, no gene assigned.
- 3 Hydroxyphenylheptanoyl CoA + H2O => 3 Hydroxy 7 phenylheptanoic acid + CoA + H+ in the cytosol. R hydroxy phenyl acyl CoA thioesterase  Phenyl C70, encoded by k141_41_1.
- 3 Hydroxy 7 phenylheptanoic acid + ATP + CoA => 3 Hydroxyphenylheptanoyl CoA + AMP + Diphosphate in the cytosol. R 3 Hydroxyacid Acyl CoA Synthetase  Phenyl C70, no gene assigned.
- 3 Oxophenyloctanoyl CoA + H+ + NADPH <=> 3 Hydroxyphenyloctanoyl CoA + NADP+ in the cytosol. R  Hydroxyacyl CoANADP oxidoreductase, no gene assigned.
- 3 Hydroxyphenyloctanoyl CoA <=> H2O + Phenyl octa 2 enoyl CoA in the cytosol. 3 hydroxyacyl Coa dehydratase   3R  3 hydroxyphenyloctanoyl CoA, no gene assigned.
- 3 Hydroxyphenyloctanoyl CoA + H2O => 3 Hydroxy 8 phenyloctanoic acid + CoA + H+ in the cytosol. R hydroxy phenyl acyl CoA thioesterase  Phenyl C80, encoded by k141_41_1.
- 3 Hydroxy 8 phenyloctanoic acid + ATP + CoA => 3 Hydroxyphenyloctanoyl CoA + AMP + Diphosphate in the cytosol. R 3 Hydroxyacid Acyl CoA Synthetase  Phenyl C80, no gene assigned.
- 3 Oxophenylnonanoyl CoA + H+ + NADPH <=> 3 Hydroxyphenylnonanoyl CoA + NADP+ in the cytosol. R  Hydroxyacyl CoANADP oxidoreductase, no gene assigned.
- 3 Hydroxyphenylnonanoyl CoA <=> H2O + Phenyl nona 2 enoyl CoA in the cytosol. 3 hydroxyacyl Coa dehydratase   3R  3 hydroxyphenylnonanoyl CoA, no gene assigned.
- 3 Hydroxyphenylnonanoyl CoA + H2O => 3 Hydroxy 9 phenylnonanoic acid + CoA + H+ in the cytosol. R hydroxy phenyl acyl CoA thioesterase  Phenyl C90, encoded by k141_41_1.
- 3 Hydroxy 9 phenylnonanoic acid + ATP + CoA => 3 Hydroxyphenylnonanoyl CoA + AMP + Diphosphate in the cytosol. R 3 Hydroxyacid Acyl CoA Synthetase  Phenyl C90, no gene assigned.
- 3 Oxo 6 acetylthiohexanoyl CoA + H+ + NADPH <=> 3 Hydroxy 6 acetylthiohexanoyl CoA + NADP+ in the cytosol. R  Hydroxyacyl CoANADP oxidoreductase, no gene assigned.
- 3 Hydroxy 6 acetylthiohexanoyl CoA <=> 6 acetylthiohex 2 enoyl CoA + H2O in the cytosol. 3 hydroxyacyl Coa dehydratase   3R  3 hydroxy 6 acetylthiohexanoyl CoA, no gene assigned.
- 3 Hydroxy 6 acetylthiohexanoyl CoA + H2O => 3 Hydroxy 6acetylthiohexanoic acid + CoA + H+ in the cytosol. R hydroxy acetylthio acyl CoA thioesterase  Acetylthio C60, encoded by k141_41_1.
- 3 Hydroxy 6acetylthiohexanoic acid + ATP + CoA => 3 Hydroxy 6 acetylthiohexanoyl CoA + AMP + Diphosphate in the cytosol. R 3 Hydroxyacid Acyl CoA Synthetase  Acetylthio C60, no gene assigned.
- 3 hydroxydecanoic acid + ATP + CoA => (R)-Hydroxydecanoyl-CoA + AMP + Diphosphate in the cytosol. R 3 Hydroxyacid Acyl CoA Synthetase  C100, no gene assigned.
- (R)-Hydroxydecanoyl-CoA + H2O => 3 hydroxydecanoic acid + CoA + H+ in the cytosol. R hydroxy acyl CoA thioesterase  C100, encoded by k141_41_1.
- 3 Hydroxydodecanoic acid + ATP + CoA => (R)-3-Hydroxydodecanoyl-CoA + AMP + Diphosphate in the cytosol. R 3 Hydroxyacid Acyl CoA Synthetase  C120, no gene assigned.
- (R)-3-Hydroxydodecanoyl-CoA + H2O => 3 Hydroxydodecanoic acid + CoA + H+ in the cytosol. R hydroxy acyl CoA thioesterase  C120, encoded by k141_41_1.
- 3 Hydroxydodecanoic 5 en acid + ATP + CoA => (R)-Hydroxydodecanoyl-5-en-CoA + AMP + Diphosphate in the cytosol. R 3 Hydroxyacid Acyl CoA Synthetase  C121, no gene assigned.
- (R)-Hydroxydodecanoyl-5-en-CoA + H2O => 3 Hydroxydodecanoic 5 en acid + CoA + H+ in the cytosol. R hydroxy acyl CoA thioesterase  C121, encoded by k141_41_1.
- 3 Hydroxydodecanoic 6 en acid + ATP + CoA => 3 hydroxy 6Z dodedecenyl CoA + AMP + Diphosphate in the cytosol. R 3 Hydroxyacid Acyl CoA Synthetase  C121d6, no gene assigned.
- 3 hydroxy 6Z dodedecenyl CoA + H2O => 3 Hydroxydodecanoic 6 en acid + CoA + H+ in the cytosol. R hydroxy acyl CoA thioesterase  C121d6, encoded by k141_41_1.
- 3 Hydroxytetradecanoic acid + ATP + CoA => (R)-3-hydroxytetradecanoyl-coa + AMP + Diphosphate in the cytosol. R 3 Hydroxyacid Acyl CoA Synthetase  C140, no gene assigned.
- (R)-3-hydroxytetradecanoyl-coa + H2O => 3 Hydroxytetradecanoic acid + CoA + H+ in the cytosol. R hydroxy acyl CoA thioesterase  C140, encoded by k141_41_1.
- 3 hydroxy cis myristol 7 en + ATP + CoA => (R)-3-hydroxy-cis-myristol-7-eoyl-CoA + AMP + Diphosphate in the cytosol. R 3 Hydroxyacid Acyl CoA Synthetase  C141, no gene assigned.
- (R)-3-hydroxy-cis-myristol-7-eoyl-CoA + H2O => 3 hydroxy cis myristol 7 en + CoA + H+ in the cytosol. R hydroxy acyl CoA thioesterase  C141, encoded by k141_41_1.
- 3 hydroxy 5Z 8Z tetradecedienic acid + ATP + CoA => 3 hydroxy 5Z 8Z tetradecedienyl CoA + AMP + Diphosphate in the cytosol. R 3 Hydroxyacid Acyl CoA Synthetase  C142, no gene assigned.
- 3 hydroxy 5Z 8Z tetradecedienyl CoA <=> H2O + Trans cis cis tetradec 2 5 8 trienoyl CoA in the cytosol. 3 hydroxyacyl Coa dehydratase   3R  3 hydroxy 5Z 8Z  tetradecedienyl CoA, no gene assigned.
- 3 hydroxy 5Z 8Z tetradecedienyl CoA + H2O => 3 hydroxy 5Z 8Z tetradecedienic acid + CoA + H+ in the cytosol. R hydroxy acyl CoA thioesterase  C142, encoded by k141_41_1.
- 3 Hydroxyhexadecanoic acid + ATP + CoA => 3 Hydroxyhexadecanoyl CoA + AMP + Diphosphate in the cytosol. R 3 Hydroxyacid Acyl CoA Synthetase  C160, no gene assigned.
- 3 Hydroxyhexadecanoyl CoA + H2O => 3 Hydroxyhexadecanoic acid + CoA + H+ in the cytosol. R hydroxy acyl CoA thioesterase  C160, encoded by k141_41_1.
- 3 Hydroxypentanoic acid + ATP + CoA => 3 Hydroxpypentoyl CoA + AMP + Diphosphate in the cytosol. R 3 Hydroxyacid Acyl CoA Synthetase  C50, no gene assigned.
- 3 Hydroxpypentoyl CoA + H2O => 3 Hydroxypentanoic acid + CoA + H+ in the cytosol. R hydroxy acyl CoA thioesterase  C50, encoded by k141_41_1.
- 3 hydroxyhexanoic acid + ATP + CoA => (R)-Hydroxyhexanoyl-CoA + AMP + Diphosphate in the cytosol. R 3 Hydroxyacid Acyl CoA Synthetase  C60, no gene assigned.
- (R)-Hydroxyhexanoyl-CoA + H2O => 3 hydroxyhexanoic acid + CoA + H+ in the cytosol. R hydroxy acyl CoA thioesterase  C60, encoded by k141_41_1.
- 3 hydroxyoctanoic acid + ATP + CoA => (R)-Hydroxyoctanoyl-CoA + AMP + Diphosphate in the cytosol. R 3 Hydroxyacid Acyl CoA Synthetase  C80, no gene assigned.
- (R)-Hydroxyoctanoyl-CoA + H2O => 3 hydroxyoctanoic acid + CoA + H+ in the cytosol. R hydroxy acyl CoA thioesterase  C80, encoded by k141_41_1.
- 3 Hydroxy 4 acetylthiobutanoic acid + ATP + CoA => 3 Hydroxy 4 acetylthiobutanyl CoA + AMP + Diphosphate in the cytosol. R 3 Hydroxyacid Acyl CoA Synthetase  Acetylthio C40, no gene assigned.
- 3 Hydroxy 4 acetylthiobutanyl CoA + H2O => 3 Hydroxy 4 acetylthiobutanoic acid + CoA + H+ in the cytosol. R hydroxy acetylthio acyl CoA thioesterase  Acetylthio C40, encoded by k141_41_1.